Arginine and proline metabolism in Plasmodium cynomolgi strain B
Subsystem of Plasmodium cynomolgi strain B_GCF_000321355.1.faa (wupeng1998/PEAR), a genome-scale metabolic model of Plasmodium cynomolgi strain B. It holds 21 reactions and 7 genes.
The model file names no subsystems; reactions are grouped by the subsystem or pathway that their identifiers have in BiGG, VMH, KEGG or MetaCyc, so a group may be only a fragment of its pathway.

reaction | equation | compartment | EC | gene rule | PMID
ADMDC: Adenosylmethionine decarboxylase | S-Adenosyl-L-methionine + H+ -> S-Adenosylmethioninamine + CO2 | cytosol | 4.1.1.50 | XP_004221489.1 | -
SPMS: Spermidine synthase | S-Adenosylmethioninamine + Putrescine -> 5-Methylthioadenosine + H+ + Spermidine | cytosol | 2.5.1.16 | XP_004222514.1 | -
MTAP: 5  methylthioadenosine phosphorylase | 5-Methylthioadenosine + Phosphate -> 5-Methylthio-5-deoxy-D-ribose 1-phosphate + Adenine | cytosol | 2.4.2.28 | - | -
MTRI: 5-methylthioribose-1-phosphate isomerase | 5-Methylthio-5-deoxy-D-ribose 1-phosphate <-> 5-Methylthio-5-deoxy-D-ribulose 1-phosphate | cytosol | 5.3.1.23 | - | -
MDRPD: 5-Methylthio-5-deoxy-D-ribulose 1-phosphate dehydratase | 5-Methylthio-5-deoxy-D-ribulose 1-phosphate -> 2,3-diketo-5-methylthio-1-phosphopentane + H2O | cytosol | 4.2.1.109 | - | -
DKMPPD: 2,3-diketo-5-methylthio-1-phosphopentane degradation reaction | 2,3-diketo-5-methylthio-1-phosphopentane + H2O + O2 -> 2-keto-4-methylthiobutyrate + Formate + 2 H+ + Phosphate | cytosol | - | - | -
UNK3: 2-keto-4-methylthiobutyrate transamination | 2-keto-4-methylthiobutyrate + L-Glutamate -> 2-Oxoglutarate + L-Methionine | cytosol | 2.6.1.5, 2.6.1.57 | XP_004225454.1 | -
EHGLAT: L erythro 4 Hydroxyglutamate2 oxoglutarate aminotransferase | 2-Oxoglutarate + L erythro 4 Hydroxyglutamate -> 4 Hydroxy 2 oxoglutarate + L-Glutamate | cytosol | 2.6.1.23 | XP_004225454.1 | -
ACGS: N-acetylglutamate synthase | Acetyl-CoA + L-Glutamate -> N-Acetyl-L-glutamate + CoA + H+ | cytosol | 2.3.1.1 | XP_004220546.1 | -
ORNTA: Ornithine transaminase | 2-Oxoglutarate + Ornithine <-> L-Glutamate 5-semialdehyde + L-Glutamate | cytosol | 2.6.1.13 | XP_004223404.1 | -
G5SADs: L-glutamate 5-semialdehyde dehydratase (spontaneous) | L-Glutamate 5-semialdehyde -> 1-Pyrroline-5-carboxylate + H2O + H+ | cytosol | - | none (spontaneous) | -
P5CR: Pyrroline-5-carboxylate reductase | 1-Pyrroline-5-carboxylate + 2 H+ + NADPH -> NADP+ + L-Proline | cytosol | 1.5.1.2 | XP_004223153.1 | -
P5CRx: Pyrroline-5-carboxylate reductase(nadh) | 1-Pyrroline-5-carboxylate + 2 H+ + NADH -> NAD+ + L-Proline | cytosol | 1.5.1.2, 1.5.99.8 | XP_004223153.1 | -
GLU5K: Glutamate 5-kinase | ATP + L-Glutamate -> ADP + L-Glutamate 5-phosphate | cytosol | 2.7.2.11 | - | -
G5SD2: Glutamate 5 semialdehyde dehydrogenase | L-Glutamate 5-phosphate + H+ + NADH -> L-Glutamate 5-semialdehyde + NAD+ + Phosphate | cytosol | 1.2.1.41 | - | -
CBPS: Carbamoyl-phosphate synthase (glutamine-hydrolysing) | 2 ATP + L-Glutamine + H2O + Bicarbonate -> 2 ADP + Carbamoyl phosphate + L-Glutamate + 2 H+ + Phosphate | cytosol | 6.3.5.5 | XP_004224696.1 | -
ORNDC: Ornithine Decarboxylase | H+ + Ornithine -> CO2 + Putrescine | cytosol | 4.1.1.17 | XP_004221489.1 | -
ARGSL: Argininosuccinate lyase | N(omega)-(L-Arginino)succinate <-> L-Arginine + Fumarate | cytosol | 4.3.2.1 | - | -
HPROb: L hydroxyproline reductase  NADP | L 1 Pyrroline 3 hydroxy 5 carboxylate + 2 H+ + NADPH <-> Trans 4 Hydroxy L proline + NADP+ | cytosol | 1.5.1.12, 1.5.1.2 | XP_004223153.1 | -
HPROx: Trans-4-Hydroxy-L-proline:NAD+ 5-oxidoreductase Arginine and proline metabolism EC:1.5.1.2 | Trans 4 Hydroxy L proline + NAD+ <-> L 1 Pyrroline 3 hydroxy 5 carboxylate + 2 H+ + NADH | cytosol | 1.5.1.12, 1.5.1.2 | XP_004223153.1 | -
PY5CDHE | L 1 Pyrroline 3 hydroxy 5 carboxylate + 2 H2O + NADP+ -> L erythro 4 Hydroxyglutamate + H+ + NADPH | cytosol | - | - | -